EMBL GEMs Alistipes putredinis DSM 17216: Oxidative Phosphorylation
Organism: Alistipes putredinis DSM 17216
6 reactions and 8 genes.
The model file names no subsystems; reactions are grouped by the subsystem or pathway that their identifiers have in BiGG, VMH, KEGG or MetaCyc, so a group may be only a fragment of its pathway.

reaction | equation | compartment | EC | gene rule | PMID
CA2abc: Calcium transport via ABC system | ATP [cytosol] + H2O [cytosol] + Calcium [extracellular space] -> ADP [cytosol] + Calcium [cytosol] + H+ [cytosol] + Phosphate [cytosol] | several | 3.6.3.8 | ALIPUT_RS11185 | -
CYTBD: Cytochrome oxidase bd (ubiquinol-8: 2 protons) | 2 H+ [cytosol] + 0.5 O2 [cytosol] + Ubiquinol-8 [cytosol] -> H2O [cytosol] + Ubiquinone-8 [cytosol] + 2 H+ [extracellular space] | several | - | ALIPUT_RS09645 and ALIPUT_RS09650 | -
CYTBD2pp: Cytochrome oxidase bd (menaquinol-8: 2 protons) (periplasm) | 2 H+ [cytosol] + Menaquinol 8 [cytosol] + 0.5 O2 [cytosol] -> H2O [cytosol] + Menaquinone 8 [cytosol] + 2 H+ [periplasm] | several | - | ALIPUT_RS09645 and ALIPUT_RS09650 | -
CYTBDpp: Cytochrome oxidase bd (ubiquinol-8: 2 protons) (periplasm) | 2 H+ [cytosol] + 0.5 O2 [cytosol] + Ubiquinol-8 [cytosol] -> H2O [cytosol] + Ubiquinone-8 [cytosol] + 2 H+ [periplasm] | several | - | ALIPUT_RS09645 and ALIPUT_RS09650 | -
NADH5: NADH dehydrogenase (ubiquinone-8 ) | H+ + NADH + Ubiquinone-8 -> NAD+ + Ubiquinol-8 | cytosol | - | ALIPUT_RS07585 | -
TRDR: Thioredoxin reductase (NADPH) | H+ + NADPH + Oxidized thioredoxin -> NADP+ + Reduced thioredoxin | cytosol | 1.8.1.9 | ALIPUT_RS03220 or trxB or (trxA and trxB) or (trxB and WP_040293461.1) | -